bin6.mdl (vicru93/Community-scale-metabolic-modelling-in-AD): Alanine, aspartate and glutamate metabolism
Organism: an organism or community that the file does not name
11 reactions and 18 genes.
The model file names no subsystems; reactions are grouped by the subsystem or pathway that their identifiers have in BiGG, VMH, KEGG or MetaCyc, so a group may be only a fragment of its pathway.

1. L-Alanine:NAD+ oxidoreductase (deaminating), EC 1.4.1.1
   NADH + NH3 + Pyruvate + H+ → H2O + NAD + L-Alanine  (cytosol)
   Rhea 18408; KEGG R00396; MetaNetX MNXR95687

2. L-Aspartate:ammonia ligase (AMP-forming), EC 6.3.1.1, 6.3.5.4
   ATP + NH3 + L-Aspartate → PPi + AMP + 2 H+ + L-Asparagine  (cytosol)
   Genes: bin6_SPAdes_re-assembly_contigs.fa_assembly.RAST.CDS.1231 and bin6_SPAdes_re-assembly_contigs.fa_assembly.RAST.CDS.1231_mRNA
   Rhea 11373, 11375; KEGG R00483; MetaNetX MNXR96060

3. L-Asparagine amidohydrolase, EC 3.5.1.38, 3.5.1.1
   H2O + L-Asparagine → NH3 + L-Aspartate  (cytosol)
   Genes: bin6_SPAdes_re-assembly_contigs.fa_assembly.RAST.CDS.592 and bin6_SPAdes_re-assembly_contigs.fa_assembly.RAST.CDS.592_mRNA
   Rhea 21017, 21019; KEGG R00485; MetaNetX MNXR96056

4. L-Aspartate:2-oxoglutarate aminotransferase, EC 2.6.1.1
   2-Oxoglutarate + L-Aspartate ⇌ L-Glutamate + Oxaloacetate  (cytosol)
   Genes: (bin6_SPAdes_re-assembly_contigs.fa_assembly.RAST.CDS.1575 and bin6_SPAdes_re-assembly_contigs.fa_assembly.RAST.CDS.1575_mRNA) or (bin6_SPAdes_re-assembly_contigs.fa_assembly.RAST.CDS.1215 and bin6_SPAdes_re-assembly_contigs.fa_assembly.RAST.CDS.1215_mRNA)
   Rhea 21827; KEGG R00355; MetaNetX MNXR96079

5. L-glutamine:D-fructose-6-phosphate isomerase (deaminating), EC 2.6.1.16
   L-Glutamine + D-fructose-6-phosphate ⇌ L-Glutamate + D-Glucosamine phosphate  (cytosol)
   Genes: bin6_SPAdes_re-assembly_contigs.fa_assembly.RAST.CDS.1690_mRNA and bin6_SPAdes_re-assembly_contigs.fa_assembly.RAST.CDS.1690
   Rhea 13238, 13240; KEGG R00768; MetaNetX MNXR138476

6. L-Glutamate:NAD+ oxidoreductase (deaminating), EC 1.4.1.2, 1.4.1.3, 1.4.1.4
   H2O + NAD + L-Glutamate ⇌ NADH + NH3 + 2-Oxoglutarate + H+  (cytosol)
   Genes: bin6_SPAdes_re-assembly_contigs.fa_assembly.RAST.CDS.1538
   Rhea 15136; KEGG R00243; MetaNetX MNXR100085

7. L-Glutamate:NADP+ oxidoreductase (deaminating), EC 1.4.1.4, 1.4.1.3
   H2O + NADP + L-Glutamate ⇌ NADPH + NH3 + 2-Oxoglutarate + H+  (cytosol)
   Genes: bin6_SPAdes_re-assembly_contigs.fa_assembly.RAST.CDS.1743 and bin6_SPAdes_re-assembly_contigs.fa_assembly.RAST.CDS.1207 and bin6_SPAdes_re-assembly_contigs.fa_assembly.RAST.CDS.1207_mRNA and bin6_SPAdes_re-assembly_contigs.fa_assembly.RAST.CDS.1743_mRNA
   Rhea 11615; KEGG R00248; MetaNetX MNXR100086

8. L-Glutamate:ammonia ligase (ADP-forming), EC 6.3.1.2
   ATP + NH3 + L-Glutamate → ADP + Phosphate + L-Glutamine + H+  (cytosol)
   Genes: bin6_SPAdes_re-assembly_contigs.fa_assembly.RAST.CDS.1141_mRNA and bin6_SPAdes_re-assembly_contigs.fa_assembly.RAST.CDS.1141
   Rhea 16172; KEGG R00253; MetaNetX MNXR100024

9. L-Glutamine amidohydrolase, EC 3.5.1.38, 6.3.5.5, 3.5.1.2, 6.3.5.4
   H2O + L-Glutamine → NH3 + L-Glutamate  (cytosol)
   Genes: bin6_SPAdes_re-assembly_contigs.fa_assembly.RAST.CDS.1480
   Rhea 15892, 15890; KEGG R00256; MetaNetX MNXR100030

10. L-Citrulline:L-aspartate ligase (AMP-forming), EC 6.3.4.5
   ATP + L-Aspartate + Citrulline → PPi + AMP + 2 H+ + L-Argininosuccinate  (cytosol)
   Rhea 10933, 10935; KEGG R01954; MetaNetX MNXR95949, MNXR141914

11. 2-(Nomega-L-arginino)succinate arginine-lyase (fumarate-forming), EC 4.3.2.1
   L-Argininosuccinate → L-Arginine + Fumarate  (cytosol)
   Rhea 24023; KEGG R01086; MetaNetX MNXR95948

Genes: bin6_SPAdes_re-assembly_contigs.fa_assembly.RAST.CDS.1231, bin6_SPAdes_re-assembly_contigs.fa_assembly.RAST.CDS.1231_mRNA, bin6_SPAdes_re-assembly_contigs.fa_assembly.RAST.CDS.1690_mRNA, bin6_SPAdes_re-assembly_contigs.fa_assembly.RAST.CDS.1690, bin6_SPAdes_re-assembly_contigs.fa_assembly.RAST.CDS.1538, bin6_SPAdes_re-assembly_contigs.fa_assembly.RAST.CDS.1141_mRNA, bin6_SPAdes_re-assembly_contigs.fa_assembly.RAST.CDS.1141, bin6_SPAdes_re-assembly_contigs.fa_assembly.RAST.CDS.1480, bin6_SPAdes_re-assembly_contigs.fa_assembly.RAST.CDS.1743, bin6_SPAdes_re-assembly_contigs.fa_assembly.RAST.CDS.1207, bin6_SPAdes_re-assembly_contigs.fa_assembly.RAST.CDS.1207_mRNA, bin6_SPAdes_re-assembly_contigs.fa_assembly.RAST.CDS.1743_mRNA, bin6_SPAdes_re-assembly_contigs.fa_assembly.RAST.CDS.1575, bin6_SPAdes_re-assembly_contigs.fa_assembly.RAST.CDS.1575_mRNA, bin6_SPAdes_re-assembly_contigs.fa_assembly.RAST.CDS.1215, bin6_SPAdes_re-assembly_contigs.fa_assembly.RAST.CDS.1215_mRNA, bin6_SPAdes_re-assembly_contigs.fa_assembly.RAST.CDS.592, bin6_SPAdes_re-assembly_contigs.fa_assembly.RAST.CDS.592_mRNA